YL31 (AGStecher/OMM12-Resource): PWY-8275
Organism: Flavonifractor plautii
3 reactions and 1 gene.

reaction | equation | compartment | EC | gene rule | PMID
pyruvate ferredoxin oxidoreductase | H+ + CO2 + Acetyl-CoA + 2 Reducedferredoxin ⇌ Pyruvate + CoA + 2 Oxidizedferredoxin | cytosol | 1.2.7.1, 1.2.7.2 | - | -
PDH2 | 2 H+ + Pyruvate + FMN + CoA → CO2 + Acetyl-CoA + FMNH2 | cytosol | 1.2.7.1, 1.2.7.2 | - | -
2-oxobutanoate:ferredoxin 2-oxidoreductase (CoA-propionylating) | CoA + 2-Oxobutyrate + 2 Oxidizedferredoxin → H+ + CO2 + Propionyl-CoA + 2 Reducedferredoxin | cytosol | 1.2.7.1, 1.2.7.2 | QQR06599_1 | -